output (mishakula-group/BioEMMA_article): CMP-8-amino-3,8-dideoxy-D-manno-octulosonate biosynthesis
Organism: an organism or community that the file does not name
3 reactions and 4 genes.

1. D-arabinose-5-phosphate aldose-ketose-isomerase, EC 5.3.1.13
   D-Arabinose5-phosphate <-> D-Ribulose5-phosphate  (cytosol)
   Genes: BJKHBEAE_00758 or BJKHBEAE_02000
   KEGG R01530; MetaNetX MNXR95132

2. phosphoenolpyruvate:D-arabinose-5-phosphate C-(1-carboxyvinyl)transferase (phosphate-hydrolysing, 2-carboxy-2-oxoethyl-forming), EC 2.5.1.55
   H2O + Phosphoenolpyruvate + D-Arabinose5-phosphate -> Phosphate + 3-Deoxy-D-manno-octulosonate8-phosphate  (cytosol)
   Genes: BJKHBEAE_01487
   MetaNetX MNXR100934

3. 3-Deoxy-D-manno-octulosonate-8-phosphate 8-phosphohydrolase, EC 3.1.3.45
   H2O + 3-Deoxy-D-manno-octulosonate8-phosphate -> Phosphate + KDO  (cytosol)
   Genes: BJKHBEAE_02001
   MetaNetX MNXR108110